A KEGG organism pathway
Organism: Enterococcus hirae (Prokaryotes > Bacteria > Bacilli > Enterococcus) (part 1 of 2)
Derived from the reference map by orthology, which does not show that the pathway is active here.

Reaction sequence 1
Step 1: GTP <=> 2,5-Diamino-6-(5-phospho-D-ribosylamino)pyrimidin-4(3H)-one. GTP + 4 H2O <=> Formate + 2,5-Diamino-6-(5-phospho-D-ribosylamino)pyrimidin-4(3H)-one + 2 Orthophosphate (R00425, EC 3.5.4.25). Catalysed by 3,4-dihydroxy 2-butanone 4-phosphate synthase / GTP cyclohydrolase II: EHR_07320.
Step 2: 2,5-Diamino-6-(5-phospho-D-ribosylamino)pyrimidin-4(3H)-one <=> 5-Amino-6-(5'-phosphoribosylamino)uracil. 2,5-Diamino-6-(5-phospho-D-ribosylamino)pyrimidin-4(3H)-one + H2O <=> 5-Amino-6-(5'-phosphoribosylamino)uracil + Ammonia (R03459, EC 3.5.4.26). Catalysed by diaminohydroxyphosphoribosylaminopyrimidine deaminase / 5-amino-6-(5-phosphoribosylamino)uracil reductase: EHR_07310.
Step 3: 5-Amino-6-(5'-phosphoribosylamino)uracil <=> 5-Amino-6-(5'-phospho-D-ribitylamino)uracil. 5-Amino-6-(5'-phospho-D-ribitylamino)uracil + NADP+ <=> 5-Amino-6-(5'-phosphoribosylamino)uracil + NADPH + H+ (R03458, EC 1.1.1.193). Catalysed by diaminohydroxyphosphoribosylaminopyrimidine deaminase / 5-amino-6-(5-phosphoribosylamino)uracil reductase: EHR_07310.
Step 4: 5-Amino-6-(5'-phospho-D-ribitylamino)uracil <=> 5-Amino-6-(1-D-ribitylamino)uracil. 5-Amino-6-(5'-phospho-D-ribitylamino)uracil + H2O <=> 5-Amino-6-(1-D-ribitylamino)uracil + Orthophosphate (R07280, EC 3.1.3.104). Catalysed by 5-amino-6-(5-phospho-D-ribitylamino)uracil phosphatase: EHR_14045.
Step 5: New starting compound: D-Ribulose 5-phosphate <=> L-3,4-Dihydroxybutan-2-one 4-phosphate. D-Ribulose 5-phosphate <=> L-3,4-Dihydroxybutan-2-one 4-phosphate + Formate (R07281, EC 4.1.99.12). Catalysed by 3,4-dihydroxy 2-butanone 4-phosphate synthase / GTP cyclohydrolase II: EHR_07320.
Step 6: 5-Amino-6-(1-D-ribitylamino)uracil + L-3,4-Dihydroxybutan-2-one 4-phosphate <=> 6,7-Dimethyl-8-(D-ribityl)lumazine. 5-Amino-6-(1-D-ribitylamino)uracil + L-3,4-Dihydroxybutan-2-one 4-phosphate <=> 6,7-Dimethyl-8-(D-ribityl)lumazine + 2 H2O + Orthophosphate (R04457, EC 2.5.1.78). Catalysed by 6,7-dimethyl-8-ribityllumazine synthase: ribH (EHR_07325).
Step 7: 6,7-Dimethyl-8-(D-ribityl)lumazine <=> Riboflavin. 2 6,7-Dimethyl-8-(D-ribityl)lumazine <=> Riboflavin + 5-Amino-6-(1-D-ribitylamino)uracil (R00066, EC 2.5.1.9). Catalysed by riboflavin synthase: EHR_07315.
Step 8: Riboflavin <=> FMN. ATP + Riboflavin <=> ADP + FMN (R00549, EC 2.7.1.26). Catalysed by riboflavin kinase / FMN adenylyltransferase: EHR_10350.
Step 9: FMN <=> FAD. ATP + FMN <=> Diphosphate + FAD (R00161, EC 2.7.7.2). Catalysed by riboflavin kinase / FMN adenylyltransferase: EHR_10350.

Reaction sequence 2
Step 1: D-Glucose 1-phosphate <=> dTDP-glucose. dTTP + D-Glucose 1-phosphate <=> Diphosphate + dTDP-glucose (R02328, EC 2.7.7.24). Catalysed by glucose-1-phosphate thymidylyltransferase: EHR_00195.
Step 2: dTDP-glucose <=> dTDP-4-oxo-6-deoxy-D-glucose. dTDP-glucose <=> dTDP-4-oxo-6-deoxy-D-glucose + H2O (R06513, EC 4.2.1.46). Catalysed by dTDP-glucose 4,6-dehydratase: EHR_00185.
Step 3: dTDP-4-oxo-6-deoxy-D-glucose <=> dTDP-4-dehydro-beta-L-rhamnose (R06514, EC 5.1.3.13). Catalysed by dTDP-4-dehydrorhamnose 3,5-epimerase: EHR_00190.
Step 4: dTDP-4-dehydro-beta-L-rhamnose <=> dTDP-L-rhamnose. dTDP-L-rhamnose + NADP+ <=> dTDP-4-dehydro-beta-L-rhamnose + NADPH + H+ (R02777, EC 1.1.1.133). Catalysed by dTDP-4-dehydrorhamnose reductase: EHR_00180.

Reaction sequence 3
Step 1: Dimethylallyl diphosphate + Isopentenyl diphosphate <=> Geranyl diphosphate. Dimethylallyl diphosphate + Isopentenyl diphosphate <=> Diphosphate + Geranyl diphosphate (R01658, EC 2.5.1.1). Catalysed by geranylgeranyl diphosphate synthase, type II: EHR_00445.
Step 2: Geranyl diphosphate + Isopentenyl diphosphate <=> trans,trans-Farnesyl diphosphate. Geranyl diphosphate + Isopentenyl diphosphate <=> Diphosphate + trans,trans-Farnesyl diphosphate (R02003, EC 2.5.1.10). Catalysed by geranylgeranyl diphosphate synthase, type II: EHR_00445.
Step 3: trans,trans-Farnesyl diphosphate + Isopentenyl diphosphate <=> Geranylgeranyl diphosphate. trans,trans-Farnesyl diphosphate + Isopentenyl diphosphate <=> Diphosphate + Geranylgeranyl diphosphate (R02061, EC 2.5.1.29). Catalysed by geranylgeranyl diphosphate synthase, type II: EHR_00445.

Reaction sequence 4
Step 1: L-Serine <=> O-Acetyl-L-serine. L-Serine + Acetyl-CoA <=> O-Acetyl-L-serine + CoA (R00586, EC 2.3.1.30). Catalysed by serine O-acetyltransferase: EHR_05485.
Step 2: O-Acetyl-L-serine + Hydrogen sulfide <=> L-Cysteine. O-Acetyl-L-serine + Hydrogen sulfide <=> L-Cysteine + Acetate (R00897, EC 2.5.1.47). Catalysed by cysteine synthase: EHR_12325.

Reaction sequence 5 (genes listed for only part of it)
Step 1: L-Aspartate <=> 4-Phospho-L-aspartate. ATP + L-Aspartate <=> ADP + 4-Phospho-L-aspartate (R00480, EC 2.7.2.4). Catalysed by aspartate kinase: EHR_03080.
Step 2: 4-Phospho-L-aspartate <=> L-Aspartate 4-semialdehyde. L-Aspartate 4-semialdehyde + Orthophosphate + NADP+ <=> 4-Phospho-L-aspartate + NADPH + H+ (R02291, EC 1.2.1.11). Catalysed by aspartate-semialdehyde dehydrogenase: EHR_03085.
Step 3: L-Aspartate 4-semialdehyde <=> (2S,4S)-4-Hydroxy-2,3,4,5-tetrahydrodipicolinate. L-Aspartate 4-semialdehyde + Pyruvate <=> (2S,4S)-4-Hydroxy-2,3,4,5-tetrahydrodipicolinate + H2O (R10147, EC 4.3.3.7). Catalysed by 4-hydroxy-tetrahydrodipicolinate synthase: EHR_03105.
Step 4: (2S,4S)-4-Hydroxy-2,3,4,5-tetrahydrodipicolinate <=> 2,3,4,5-Tetrahydrodipicolinate. 2,3,4,5-Tetrahydrodipicolinate + NAD+ + H2O <=> (2S,4S)-4-Hydroxy-2,3,4,5-tetrahydrodipicolinate + NADH + H+ (R04198, EC 1.17.1.8). Catalysed by 4-hydroxy-tetrahydrodipicolinate reductase: EHR_03100. Alternatively: 2,3,4,5-Tetrahydrodipicolinate + NADP+ + H2O <=> (2S,4S)-4-Hydroxy-2,3,4,5-tetrahydrodipicolinate + NADPH + H+ (R04199, EC 1.17.1.8). Catalysed by 4-hydroxy-tetrahydrodipicolinate reductase: EHR_03100.
Step 5: 2,3,4,5-Tetrahydrodipicolinate <=> LL-2,6-Diaminoheptanedioate. Reaction R07613. No gene is listed for this step.
Step 6: LL-2,6-Diaminoheptanedioate <=> meso-2,6-Diaminoheptanedioate (R02735, EC 5.1.1.7). Catalysed by diaminopimelate epimerase: dapF (EHR_03110).
Step 7: meso-2,6-Diaminoheptanedioate <=> L-Lysine. meso-2,6-Diaminoheptanedioate <=> L-Lysine + CO2 (R00451, EC 4.1.1.20). Catalysed by diaminopimelate decarboxylase: EHR_03115.

Reaction sequence 6 (genes listed for only part of it)
Step 1: Chorismate <=> Isochorismate (R01717, EC 5.4.4.2). Catalysed by menaquinone-specific isochorismate synthase: EHR_11555.
Step 2: Isochorismate <=> 2-Succinyl-5-enolpyruvyl-6-hydroxy-3-cyclohexene-1-carboxylate. Isochorismate + 2-Oxoglutarate <=> 2-Succinyl-5-enolpyruvyl-6-hydroxy-3-cyclohexene-1-carboxylate + CO2 (R08165, EC 2.2.1.9). Catalysed by 2-succinyl-5-enolpyruvyl-6-hydroxy-3-cyclohexene-1-carboxylate synthase: EHR_11560.
Step 3: 2-Succinyl-5-enolpyruvyl-6-hydroxy-3-cyclohexene-1-carboxylate <=> (1R,6R)-6-Hydroxy-2-succinylcyclohexa-2,4-diene-1-carboxylate. 2-Succinyl-5-enolpyruvyl-6-hydroxy-3-cyclohexene-1-carboxylate <=> (1R,6R)-6-Hydroxy-2-succinylcyclohexa-2,4-diene-1-carboxylate + Pyruvate (R08166, EC 4.2.99.20). Catalysed by 2-succinyl-6-hydroxy-2,4-cyclohexadiene-1-carboxylate synthase: EHR_11565, EHR_11570.
Step 4: (1R,6R)-6-Hydroxy-2-succinylcyclohexa-2,4-diene-1-carboxylate <=> 2-Succinylbenzoate. 2-Succinylbenzoate + H2O <=> (1R,6R)-6-Hydroxy-2-succinylcyclohexa-2,4-diene-1-carboxylate (R04031, EC 4.2.1.113). Catalysed by o-succinylbenzoate synthase: EHR_11575.
Step 5: 2-Succinylbenzoate <=> 2-Succinylbenzoyl-CoA. ATP + 2-Succinylbenzoate + CoA <=> AMP + Diphosphate + 2-Succinylbenzoyl-CoA (R04030, EC 6.2.1.26). Catalysed by o-succinylbenzoate---CoA ligase: EHR_11550.
Step 6: 2-Succinylbenzoyl-CoA <=> 1,4-Dihydroxy-2-naphthoyl-CoA. 2-Succinylbenzoyl-CoA <=> 1,4-Dihydroxy-2-naphthoyl-CoA + H2O (R07263, EC 4.1.3.36). Catalysed by naphthoate synthase: EHR_11545.
Step 7: 1,4-Dihydroxy-2-naphthoyl-CoA <=> 1,4-Dihydroxy-2-naphthoate. 1,4-Dihydroxy-2-naphthoyl-CoA + H2O <=> 1,4-Dihydroxy-2-naphthoate + CoA (R07262, EC 3.1.2.28). Catalysed by 1,4-dihydroxy-2-naphthoyl-CoA hydrolase: EHR_11540.
Step 8: 1,4-Dihydroxy-2-naphthoate + all-trans-Polyprenyl diphosphate <=> Demethylmenaquinol. Reaction R10757. No gene is listed for this step.
Step 9: Demethylmenaquinol <=> Menaquinol. Reaction R09736. No gene is listed for this step.

Reaction sequence 7 (genes listed for only part of it)
Step 1: Phosphoenolpyruvate + D-Erythrose 4-phosphate <=> 2-Dehydro-3-deoxy-D-arabino-heptonate 7-phosphate. Phosphoenolpyruvate + D-Erythrose 4-phosphate + H2O <=> 2-Dehydro-3-deoxy-D-arabino-heptonate 7-phosphate + Orthophosphate (R01826, EC 2.5.1.54). Catalysed by 3-deoxy-7-phosphoheptulonate synthase: EHR_02985.
Step 2: 2-Dehydro-3-deoxy-D-arabino-heptonate 7-phosphate <=> 3-Dehydroquinate. 2-Dehydro-3-deoxy-D-arabino-heptonate 7-phosphate <=> 3-Dehydroquinate + Orthophosphate (R03083, EC 4.2.3.4). Catalysed by 3-dehydroquinate synthase: aroB (EHR_02980).
Step 3: 3-Dehydroquinate <=> 3-Dehydroshikimate. 3-Dehydroquinate <=> 3-Dehydroshikimate + H2O (R03084, EC 4.2.1.10). Catalysed by 3-dehydroquinate dehydratase I: EHR_09730.
Step 4: 3-Dehydroshikimate <=> Shikimate. Reaction R02413. No gene is listed for this step.
Step 5: Shikimate <=> Shikimate 3-phosphate. ATP + Shikimate <=> ADP + Shikimate 3-phosphate (R02412, EC 2.7.1.71). Catalysed by shikimate kinase: EHR_02955.
Step 6: Shikimate 3-phosphate <=> 5-O-(1-Carboxyvinyl)-3-phosphoshikimate. Phosphoenolpyruvate + Shikimate 3-phosphate <=> Orthophosphate + 5-O-(1-Carboxyvinyl)-3-phosphoshikimate (R03460, EC 2.5.1.19). Catalysed by 3-phosphoshikimate 1-carboxyvinyltransferase: EHR_02960.
Step 7: 5-O-(1-Carboxyvinyl)-3-phosphoshikimate <=> Chorismate. 5-O-(1-Carboxyvinyl)-3-phosphoshikimate <=> Chorismate + Orthophosphate (R01714, EC 4.2.3.5). Catalysed by chorismate synthase: EHR_02975.

Reaction sequence 8 (genes listed for only part of it)
Step 1: Acetyl-CoA <=> Acetoacetyl-CoA. 2 Acetyl-CoA <=> CoA + Acetoacetyl-CoA (R00238, EC 2.3.1.9). Catalysed by acetyl-CoA C-acetyltransferase: EHR_13745.
Step 2: Acetoacetyl-CoA + Acetyl-CoA <=> (S)-3-Hydroxy-3-methylglutaryl-CoA. (S)-3-Hydroxy-3-methylglutaryl-CoA + CoA <=> Acetyl-CoA + H2O + Acetoacetyl-CoA (R01978, EC 2.3.3.10). Catalysed by hydroxymethylglutaryl-CoA synthase: EHR_13750.
Step 3: (S)-3-Hydroxy-3-methylglutaryl-CoA <=> (R)-Mevalonate. Reaction R02082. No gene is listed for this step.
Step 4: (R)-Mevalonate <=> (R)-5-Phosphomevalonate. ATP + (R)-Mevalonate <=> ADP + (R)-5-Phosphomevalonate (R02245, EC 2.7.1.36). Catalysed by mevalonate kinase: EHR_03655.
Step 5: (R)-5-Phosphomevalonate <=> (R)-5-Diphosphomevalonate. ATP + (R)-5-Phosphomevalonate <=> ADP + (R)-5-Diphosphomevalonate (R03245, EC 2.7.4.2). Catalysed by phosphomevalonate kinase: EHR_03665.
Step 6: (R)-5-Diphosphomevalonate <=> Isopentenyl diphosphate. ATP + (R)-5-Diphosphomevalonate <=> ADP + Orthophosphate + Isopentenyl diphosphate + CO2 (R01121, EC 4.1.1.33). Catalysed by diphosphomevalonate decarboxylase: EHR_03660.
Step 7: Isopentenyl diphosphate <=> Dimethylallyl diphosphate (R01123, EC 5.3.3.2). Catalysed by isopentenyl-diphosphate Delta-isomerase: EHR_03670.

Reaction sequence 9 (genes listed for only part of it)
Step 1: D-Glyceraldehyde 3-phosphate + Pyruvate <=> 1-Deoxy-D-xylulose 5-phosphate. Pyruvate + D-Glyceraldehyde 3-phosphate <=> 1-Deoxy-D-xylulose 5-phosphate + CO2 (R05636, EC 2.2.1.7). Catalysed by 1-deoxy-D-xylulose-5-phosphate synthase: EHR_11420.
Step 2: 1-Deoxy-D-xylulose 5-phosphate <=> 2-C-Methyl-D-erythritol 4-phosphate. Reaction R05688. No gene is listed for this step.
Step 3: 2-C-Methyl-D-erythritol 4-phosphate <=> 4-(Cytidine 5'-diphospho)-2-C-methyl-D-erythritol. 2-C-Methyl-D-erythritol 4-phosphate + CTP <=> 4-(Cytidine 5'-diphospho)-2-C-methyl-D-erythritol + Diphosphate (R05633, EC 2.7.7.60). Catalysed by 2-C-methyl-D-erythritol 4-phosphate cytidylyltransferase: EHR_00120.
Step 4: 4-(Cytidine 5'-diphospho)-2-C-methyl-D-erythritol <=> 2-Phospho-4-(cytidine 5'-diphospho)-2-C-methyl-D-erythritol. 4-(Cytidine 5'-diphospho)-2-C-methyl-D-erythritol + ATP <=> 2-Phospho-4-(cytidine 5'-diphospho)-2-C-methyl-D-erythritol + ADP (R05634, EC 2.7.1.148). Catalysed by 4-diphosphocytidyl-2-C-methyl-D-erythritol kinase: ipk (EHR_05595).
Step 5: 2-Phospho-4-(cytidine 5'-diphospho)-2-C-methyl-D-erythritol <=> 2-C-Methyl-D-erythritol 2,4-cyclodiphosphate. Reaction R05637. No gene is listed for this step.
Step 6: 2-C-Methyl-D-erythritol 2,4-cyclodiphosphate <=> 1-Hydroxy-2-methyl-2-butenyl 4-diphosphate. Reaction R08689 or R10859. No gene is listed for this step.
Step 7: 1-Hydroxy-2-methyl-2-butenyl 4-diphosphate <=> Isopentenyl diphosphate. Reaction R05884. No gene is listed for this step.
Step 8: Isopentenyl diphosphate <=> Dimethylallyl diphosphate. Reaction R01123 (EHR_03670), as in step 7 of reaction sequence 8.

Reaction sequence 10 (genes listed for only part of it)
Step 1: Ammonia <=> L-Glutamine. ATP + L-Glutamate + Ammonia <=> ADP + Orthophosphate + L-Glutamine (R00253, EC 6.3.1.2). Catalysed by glutamine synthetase: EHR_07850.
Step 2: L-Glutamine <=> Carbamoyl phosphate. 2 ATP + L-Glutamine + HCO3- + H2O <=> 2 ADP + Orthophosphate + L-Glutamate + Carbamoyl phosphate (R00575, EC 6.3.5.5). Catalysed by carbamoyl-phosphate synthase large subunit: carB (EHR_12115); carbamoyl-phosphate synthase small subunit: EHR_12120.
Step 3: Carbamoyl phosphate <=> L-Citrulline. Carbamoyl phosphate + L-Ornithine <=> Orthophosphate + L-Citrulline (R01398, EC 2.1.3.3). Catalysed by ornithine carbamoyltransferase: EHR_10225.
Step 4: L-Citrulline <=> N-(L-Arginino)succinate. Reaction R01954. No gene is listed for this step.
Step 5: N-(L-Arginino)succinate <=> L-Arginine. Reaction R01086. No gene is listed for this step.
Step 6: L-Arginine <=> CO2 + Ammonia. Reaction R13308. No gene is listed for this step.

Further reactions
  trans,trans-Farnesyl diphosphate <=> Presqualene diphosphate. 2 trans,trans-Farnesyl diphosphate <=> Diphosphate + Presqualene diphosphate (R00702, EC 2.5.1.96). Catalysed by 4,4'-diapophytoene synthase: EHR_05365.
  15-cis-Phytoene <=> all-trans-Phytofluene. 15-cis-Phytoene + Acceptor <=> all-trans-Phytofluene + Reduced acceptor (R09692, EC 1.3.99.28, 1.3.99.29, 1.3.99.31). Catalysed by phytoene desaturase: EHR_05360.
  all-trans-Phytofluene <=> all-trans-zeta-Carotene. all-trans-Phytofluene + Acceptor <=> all-trans-zeta-Carotene + Reduced acceptor (R04787, EC 1.3.99.28, 1.3.99.29, 1.3.99.31). Catalysed by phytoene desaturase: EHR_05360.
  all-trans-zeta-Carotene <=> all-trans-Neurosporene. all-trans-zeta-Carotene + Reduced acceptor + Oxygen <=> all-trans-Neurosporene + 2 H2O + Acceptor (R04798, EC 1.3.99.26, 1.3.99.28, 1.3.99.31). Catalysed by phytoene desaturase: EHR_05360.
  all-trans-Neurosporene <=> Lycopene. all-trans-Neurosporene + Reduced acceptor + Oxygen <=> Lycopene + Acceptor + 2 H2O (R04800, EC 1.3.99.26, 1.3.99.31). Catalysed by phytoene desaturase: EHR_05360.
  (S)-3-Hydroxy-3-methylglutaryl-CoA <=> (R)-Mevalonate. (R)-Mevalonate + CoA + 2 NAD+ <=> (S)-3-Hydroxy-3-methylglutaryl-CoA + 2 NADH + 2 H+ (R02081, EC 1.1.1.88). Catalysed by hydroxymethylglutaryl-CoA reductase: EHR_13740.
  3-Methyl-2-oxobutanoic acid <=> L-Valine. L-Valine + 2-Oxoglutarate <=> 3-Methyl-2-oxobutanoic acid + L-Glutamate (R01214, EC 2.6.1.42). Catalysed by branched-chain amino acid aminotransferase: EHR_12430.
  (S)-3-Methyl-2-oxopentanoic acid <=> L-Isoleucine. L-Isoleucine + 2-Oxoglutarate <=> (S)-3-Methyl-2-oxopentanoic acid + L-Glutamate (R02199, EC 2.6.1.42). Catalysed by branched-chain amino acid aminotransferase: EHR_12430.
  Coproporphyrinogen III <=> Protoporphyrinogen IX. Coproporphyrinogen III + 2 S-Adenosyl-L-methionine <=> Protoporphyrinogen IX + 2 CO2 + 2 L-Methionine + 2 5'-Deoxyadenosine (R06895, EC 1.3.98.3). Catalysed by oxygen-independent coproporphyrinogen III oxidase: EHR_10555.
  Glycine <=> L-Serine. 5,10-Methylenetetrahydrofolate + Glycine + H2O <=> Tetrahydrofolate + L-Serine (R00945, EC 2.1.2.1). Catalysed by glycine hydroxymethyltransferase: glyA (EHR_01970).
  Glycine <=> Ammonia. Glycine + Tetrahydrofolate + NAD+ <=> 5,10-Methylenetetrahydrofolate + Ammonia + CO2 + NADH + H+ (R01221, EC 1.4.1.27). Catalysed by dihydrolipoyl dehydrogenase: EHR_12850; glycine cleavage system H protein: EHR_01900.
  D-Fructose 6-phosphate <=> D-Mannose 6-phosphate. D-Mannose 6-phosphate <=> D-Fructose 6-phosphate (R00772, EC 5.3.1.8). Catalysed by mannose-6-phosphate isomerase: EHR_02130.
  Anthraniloyl-CoA <=> 2-Methylquinolin-4-ol. Anthraniloyl-CoA + 2 Malonyl-CoA <=> 2-Methylquinolin-4-ol + 3 CO2 + 3 CoA (R12049, EC 2.3.1.-). Catalysed by acyl carrier protein: EHR_04350, acpP (EHR_14225).
  L-Methionine <=> S-Adenosyl-L-methionine. Orthophosphate + Diphosphate + S-Adenosyl-L-methionine <=> ATP + L-Methionine + H2O (R00177, EC 2.5.1.6). Catalysed by S-adenosylmethionine synthetase: EHR_05825.
  2-Dehydropantoate <=> (R)-Pantoate. (R)-Pantoate + NADP+ <=> 2-Dehydropantoate + NADPH + H+ (R02472, EC 1.1.1.169). Catalysed by 2-dehydropantoate 2-reductase: EHR_06495.
  Prephenate <=> Phenylpyruvate. Prephenate <=> Phenylpyruvate + H2O + CO2 (R01373, EC 4.2.1.51). Catalysed by prephenate dehydratase: EHR_02950.
  L-Arogenate <=> L-Phenylalanine. L-Arogenate <=> L-Phenylalanine + H2O + CO2 (R00691, EC 4.2.1.51). Catalysed by prephenate dehydratase: EHR_02950.
  Presqualene diphosphate <=> 4,4'-Diapophytoene. Presqualene diphosphate <=> 4,4'-Diapophytoene + Diphosphate (R09793, EC 2.5.1.96). Catalysed by 4,4'-diapophytoene synthase: EHR_05365.
  L-Glutamate + L-Cysteine => gamma-L-Glutamyl-L-cysteine. ATP + L-Glutamate + L-Cysteine <=> ADP + Orthophosphate + gamma-L-Glutamyl-L-cysteine (R00894, EC 6.3.2.2). Catalysed by glutamate---cysteine ligase: EHR_04295.
  trans,trans-Farnesyl diphosphate <=> di-trans,poly-cis-Undecaprenyl diphosphate. trans,trans-Farnesyl diphosphate + 8 Isopentenyl diphosphate <=> di-trans,poly-cis-Undecaprenyl diphosphate + 8 Diphosphate (R06447, EC 2.5.1.31). Catalysed by undecaprenyl diphosphate synthase: EHR_10265.
  Acyl-carrier protein + Malonyl-CoA <=> Malonyl-[acyl-carrier protein]. Malonyl-CoA + Acyl-carrier protein <=> CoA + Malonyl-[acyl-carrier protein] (R01626, EC 2.3.1.39). Catalysed by [acyl-carrier-protein] S-malonyltransferase: EHR_14220.
  Acetyl-CoA <=> Malonyl-CoA. ATP + Acetyl-CoA + HCO3- <=> ADP + Orthophosphate + Malonyl-CoA (R00742, EC 6.4.1.2). Catalysed by acetyl-CoA carboxylase carboxyl transferase subunit alpha: EHR_14175; acetyl-CoA carboxylase carboxyl transferase subunit beta: EHR_14180; acetyl-CoA carboxylase biotin carboxyl carrier protein: EHR_14205.
  cis-beta-D-Glucosyl-2-hydroxycinnamate <=> cis-2-Hydroxycinnamate. cis-beta-D-Glucosyl-2-hydroxycinnamate + H2O <=> cis-2-Hydroxycinnamate + D-Glucose (R04998, EC 3.2.1.21). Catalysed by beta-glucosidase: EHR_10485, EHR_10940; beta-glucosidase: EHR_09245.
  Malonyl-CoA <=> Dodecanoyl-[acyl-carrier protein]. Malonyl-CoA + Acetyl-CoA <=> Dodecanoyl-[acyl-carrier protein] (R11671). Catalysed by 3-oxoacyl-[acyl-carrier protein] reductase: fabG1 (EHR_04180), fabG2 (EHR_14215); enoyl-[acyl-carrier protein] reductase I: EHR_12425; [acyl-carrier-protein] S-malonyltransferase: EHR_14220.
  Phosphoenolpyruvate + Glycerone <=> Pyruvate + Glycerone phosphate (R01012, EC 2.7.1.121). Catalysed by phosphoenolpyruvate---glycerone phosphotransferase subunit DhaK: EHR_03495.
  Pyruvate <=> Phosphoenolpyruvate. ATP + Pyruvate <=> ADP + Phosphoenolpyruvate (R00200, EC 2.7.1.40). Catalysed by pyruvate kinase: EHR_14010.

The pathway described above: Biosynthesis of secondary metabolites - Enterococcus hirae
KEGG pathway ehr01110
Class: Pathway map
